AGORA2 Corynebacterium variabile Mu292, a genome-scale metabolic model of Corynebacterium variabile Mu292: subsystems with one or two reactions

- 3-hydroxypropanoyl-CoA(4-) <-> Water + acryloyl-CoA(4-) in the cytosol. 3-Hydroxypropionyl-CoA hydro-lyase, encoded by CVAR292_RS01960 or CVAR292_RS08300 or CVAR292_RS12240 or CVAR292_RS06555.
Subsystem: Carbon fixation pathways in prokaryotes

- 4-nitrophenyl phosphate(2-) + Water -> proton + hydrogenphosphate + 4-Hydroxynitrobenzene, p-Nitrophenol in the cytosol. 4-Nitrophenyl phosphate phosphohydrolase (EC 3.1.3.1, 3.1.3.2, 3.1.3.41), encoded by CVAR292_RS07525.
- Benzamide + Water -> benzoate + Ammonium in the cytosol. Acylamide aminohydrolase (EC 3.5.1.4), encoded by CVAR292_RS10015 or CVAR292_RS10155 or CVAR292_RS10030.
Subsystem: Aminobenzoate degradation

- L-arabinitol + Nicotinamide adenine dinucleotide phosphate <-> L-arabinose + proton + Nicotinamide adenine dinucleotide phosphate - reduced in the cytosol. L-arabinitol:NADP oxidoreductase (EC 1.1.1.21), encoded by CVAR292_RS08700 or CVAR292_RS07975 or CVAR292_RS02260.
Subsystem: Pentose and glucuronate interconversions

- 2-Carboxy-2,5-dihydro-5-oxofuran-2-acetate + proton -> 5-Oxo-4,5-dihydrofuran-2-acetate + Carbon dioxide in the cytosol. 4-carboxymuconolactone decarboxylase (EC 4.1.1.44), encoded by CVAR292_RS08705.
- 5-Oxo-4,5-dihydrofuran-2-acetate + Water -> 3-Oxoadipate + proton in the cytosol. 3-oxoadipate enol-lactone hydrolase (EC 3.1.1.24), encoded by CVAR292_RS04745.
Subsystem: Benzoate degradation

- dTTP + D-Glucose 1-phosphate + proton -> dTDP-glucose(2-) + Diphosphate in the cytosol. Glucose-1-Phosphate Thymidylyltransferase (EC 2.7.7.24), encoded by CVAR292_RS12580.
- dTDP-glucose(2-) -> dTDP-4-dehydro-6-deoxy-alpha-D-glucose(2-) + Water in the cytosol. DTDPglucose 4, 6-Dehydratase (EC 4.2.1.46), encoded by CVAR292_RS12550.
Subsystem: Nucleotide sugar metabolism

- L-Glutamyl-tRNA(Glu) + proton + Nicotinamide adenine dinucleotide phosphate - reduced -> L-Glutamate 1-semialdehyde + Nicotinamide adenine dinucleotide phosphate + tRNA (Glu) in the cytosol. glutamyl-tRNA reductase (EC 1.2.1.70), encoded by CVAR292_RS12470.
- ATP + L-glutamate + tRNA (Glu) -> AMP + L-Glutamyl-tRNA(Glu) + Diphosphate in the cytosol. Glutamyl-tRNA synthetase (EC 6.1.1.17), encoded by CVAR292_RS11065.
Subsystem: tRNA Charging

- GTP + Water -> 7,8-dihydroneopterin 3-triphosphate(4-) + Formate + proton in the cytosol. GTP Cyclohydrolase I (EC 3.5.4.16), encoded by CVAR292_RS10745.
Subsystem: Tetrahydrobiopterin metabolism

- L-ascorbate + proton <-> L-xylo-Hexulonolactone in the cytosol. L-gulono-1,4-lactone oxidase (EC 1.1.3.8), encoded by CVAR292_RS03040.
- L-gulono-1,4-lactone + O2 -> Hydrogen peroxide + L-xylo-Hexulonolactone in the cytosol. L-gulono-1,4-lactone oxidase (EC 1.1.3.8), encoded by CVAR292_RS03040.
Subsystem: Ascorbate and aldarate metabolism

- Carbon dioxide + Water <-> proton + Bicarbonate in the cytosol. Carboxylic Acid Dissociation (EC 4.2.1.1), encoded by CVAR292_RS10865.
Subsystem: Miscellaneous

- Nicotinamide adenine dinucleotide - reduced + 2 Nitric oxide + 2 O2 -> proton + Nicotinamide adenine dinucleotide + 2 Nitrate in the cytosol. nitric oxide dioxygenase (EC 1.14.12.17), encoded by CVAR292_RS10180 or CVAR292_RS10800.
- Nicotinamide adenine dinucleotide phosphate - reduced + 2 Nitric oxide + 2 O2 -> proton + Nicotinamide adenine dinucleotide phosphate + 2 Nitrate in the cytosol. nitric oxide dioxygenase (EC 1.14.12.17), encoded by CVAR292_RS10180 or CVAR292_RS10800.
Subsystem: Nitrogen metabolism

- Water + Diphosphate -> proton + 2 hydrogenphosphate in the cytosol. Inorganic Diphosphatase (EC 3.6.1.1), encoded by CVAR292_RS10710.
Subsystem: Oxidative phosphorylation

- Nicotinamide adenine dinucleotide phosphate + Protein dithiol <-> proton + Nicotinamide adenine dinucleotide phosphate - reduced + Protein disulfide in the cytosol. NADPH protein-disulfide oxidoreductase, encoded by CVAR292_RS05590 or CVAR292_RS11380 or CVAR292_RS02845.
- Water + Peptide-L-methionine + Oxidized thioredoxin <-> Peptide-L-methionine (R)-S-oxide + Reduced thioredoxin in the cytosol. Peptide-methionine thioredoxin-disulfide S-oxidoreductase, encoded by CVAR292_RS04070.
Subsystem: Others

- ATP + Lipoate <-> lipoyl-AMP(1-) + Diphosphate in the cytosol. RE1944 (EC 2.3.1.65), encoded by CVAR292_RS04515.
Subsystem: Lipoate metabolism

- dTDP-4-dehydro-6-deoxy-L-mannose(2-) + proton + Nicotinamide adenine dinucleotide phosphate - reduced <-> dTDP-L-rhamnose + Nicotinamide adenine dinucleotide phosphate in the cytosol. dTDP-4-dehydrorhamnose reductase, reversible (EC 1.1.1.133), encoded by CVAR292_RS00360.
Subsystem: Lipopolysaccharide biosynthesis